One carbon pool by folate in Thermoanaerobacter wiegelii Rt8.B1
Subsystem of Path2Models BMID000000141613, a genome-scale metabolic model of Thermoanaerobacter wiegelii Rt8.B1. It holds 16 reactions and 9 genes.
The model assigns no subsystems; reactions are grouped by the KEGG pathway of their KEGG reaction, so a group may be only a fragment of its pathway. Arrows are two-way because the pipeline did not curate directions.

1. 5,10-Methylenetetrahydrofolate:glycine hydroxymethyltransferase (MNXR2619_i), EC 2.1.2.1
   (6R)-5,10-methylenetetrahydrofolate + H2O + glycine <=> L-serine + (6S)-5,6,7,8-tetrahydrofolate  (intracellular)
   Genes: Thewi_2026 or Thewi_0294
   KEGG R00945

2. 10-Formyltetrahydrofolate:5'-phosphoribosylglycinamide formyltransferase (MNXR2551_i), EC 2.1.2.2
   H(+) + N(2)-formyl-N(1)-(5-phospho-D-ribosyl)glycinamide(2-) + (6S)-5,6,7,8-tetrahydrofolate <=> 10-formyltetrahydrofolate(2-) + N(1)-(5-phospho-D-ribosyl)glycinamide(1-)  (intracellular)
   Genes: Thewi_0676 or Thewi_0677 or Thewi_2332
   KEGG R04325

3. 10-Formyltetrahydrofolate:5'-phosphoribosyl-5-amino-4-imidazolecarboxamide formyltransferase (MNXR588_i), EC 2.1.2.3
   10-formyltetrahydrofolate(2-) + 5-amino-1-(5-phospho-D-ribosyl)imidazole-4-carboxamide(2-) <=> 5-formamido-1-(5-phospho-D-ribosyl)imidazole-4-carboxamide(2-) + (6S)-5,6,7,8-tetrahydrofolate  (intracellular)
   Genes: Thewi_0677 or Thewi_0676 or Thewi_2332
   KEGG R04560

4. S-aminomethyldihydrolipoylprotein:(6S)-tetrahydrofolate aminomethyltransferase (ammonia-forming) (MNXR55550_i), EC 2.1.2.10
   NH4(+) + dihydrolipoylprotein + (6R)-5,10-methylenetetrahydrofolate <=> (6S)-5,6,7,8-tetrahydrofolate + S(8)-aminomethyldihydrolipoylprotein  (intracellular)
   Genes: Thewi_0294 or Thewi_2026
   KEGG R04125

5. 5-Methyltetrahydrofolate:L-homocysteine S-methyltransferase (MNXR3495_i), EC 2.1.1.13, 2.1.1.14
   L-methionine zwitterion + (6S)-5,6,7,8-tetrahydrofolate <=> homocysteine zwitterion + 5-methyltetrahydrofolate(2-)  (intracellular)
   Genes: Thewi_1765
   KEGG R00946

6. 5-Formiminotetrahydrofolate:L-glutamate N-formiminotransferase (MNXR32839_i), EC 2.1.2.5, 4.3.1.4
   L-glutamate + 5-formimidoyltetrahydrofolate(2-) <=> N-formimidoyl-L-glutamate(1-) + (6S)-5,6,7,8-tetrahydrofolate  (intracellular)
   Genes: Thewi_0507
   KEGG R02287

7. R04326 (MNXR15637_i), EC 2.1.2.2
   H2O + N(1)-(5-phospho-D-ribosyl)glycinamide(1-) + (6R)-5,10-methenyltetrahydrofolate <=> 2 H(+) + N(2)-formyl-N(1)-(5-phospho-D-ribosyl)glycinamide(2-) + (6S)-5,6,7,8-tetrahydrofolate  (intracellular)
   Genes: Thewi_0676
   KEGG R04326

8. 5-Formyltetrahydrofolate:L-glutamate N-formiminotransferase (MNXR59457_i), EC 2.1.2.5
   H(+) + N-formyl-L-glutamate(2-) + (6S)-5,6,7,8-tetrahydrofolate <=> L-glutamate + 5-Formyltetrahydrofolate  (intracellular)
   Genes: Thewi_0507
   KEGG R03189

9. S-Aminomethyldihydrolipoylprotein:(6S)-tetrahydrofolate aminomethyltransferase (ammonia-forming) (MNXR55428_i), EC 2.1.2.10
   H2O + (6R)-5,10-methenyltetrahydrofolate <=> H(+) + 5-Formyltetrahydrofolate  (intracellular)
   Genes: Thewi_0294
   KEGG R02300

10. 10-Formyltetrahydrofolate:L-methionyl-tRNA N-formyltransferase (MNXR55425_i), EC 2.1.2.9
   (6S)-5,6,7,8-tetrahydrofolate + N-formylmethionyl-tRNA(fMet) <=> 10-formyltetrahydrofolate(2-) + Met-tRNA(Met)  (intracellular)
   Genes: Thewi_1459
   KEGG R03940

11. 5,10-Methenyltetrahydrofolate 5-hydrolase (decyclizing) (MNXR3641_i), EC 3.5.4.9, 6.3.4.3
   H2O + (6R)-5,10-methenyltetrahydrofolate <=> H(+) + 10-formyltetrahydrofolate(2-)  (intracellular)
   Genes: Thewi_1242
   KEGG R01655

12. Formate:tetrahydrofolate ligase (ADP-forming) (MNXR2319_i), EC 3.5.4.9, 6.3.4.3
   ATP + formate + (6S)-5,6,7,8-tetrahydrofolate <=> 10-formyltetrahydrofolate(2-) + ADP + phosphate  (intracellular)
   Genes: Thewi_2332 or Thewi_0676 or Thewi_0677
   KEGG R00943

13. 5-Formiminotetrahydrofolate:glycine N-formiminotransferase (MNXR6198_i), EC 2.1.2.4
   glycine + 5-formimidoyltetrahydrofolate(2-) <=> N-formimidoylglycine zwitterion + (6S)-5,6,7,8-tetrahydrofolate  (intracellular)
   Genes: Thewi_0507
   KEGG R02729

14. 5,10-Methylenetetrahydrofolate:D-alanine 2-hydroxymethyltransferase (MNXR14750_i), EC 2.1.2.7
   D-alanine zwitterion + (6R)-5,10-methylenetetrahydrofolate + H2O <=> 2-methylserine zwitterion + (6S)-5,6,7,8-tetrahydrofolate  (intracellular)
   Genes: Thewi_0294 or Thewi_2026
   KEGG R01225

15. 5,10-methylenetetrahydrofolate:NADP+ oxidoreductase (MNXR3642_i), EC 1.5.1.5
   (6R)-5,10-methylenetetrahydrofolate + NADP(+) <=> (6R)-5,10-methenyltetrahydrofolate + NADPH  (intracellular)
   Genes: Thewi_1242
   KEGG R01220

16. 5,10-methylenetetrahydrofolate:NAD+ oxidoreductase (MNXR3643_i), EC 1.5.1.15, 1.5.1.5
   (6R)-5,10-methylenetetrahydrofolate + NAD(+) <=> NADH(2-) + (6R)-5,10-methenyltetrahydrofolate  (intracellular)
   Genes: Thewi_1242
   KEGG R01218